Methionine and cysteine metabolism in Staphylococcus aureus 04 02981
Subsystem of AGORA2 Staphylococcus aureus 04 02981, a genome-scale metabolic model of Staphylococcus aureus 04 02981, version 2.01. It holds 19 reactions and 20 genes.

1. Methyltransferase, EC 2.1.1.-
   5 Methyltetrahydropteroyltri L glutamate + S-Adenosyl-L-homocysteine + proton <=> S-Adenosyl-L-methionine + Tetrahydropteroyltri L glutamate  (cytosol)
   Genes: SA2981_RS01825
   MetaNetX MNXR29256

2. S-adenosylhomocysteine nucleosidase reversible, EC 3.2.2.9
   S-Adenosyl-L-homocysteine + Water <=> Adenine + S-Ribosyl-L-homocysteine  (cytosol)
   Genes: SA2981_RS08225 and SA2981_RS08225
   MetaNetX MNXR579

3. S-ribosylhomocysteine cleavage enzyme, EC 4.4.1.21
   S-Ribosyl-L-homocysteine => 4,5-dihydroxy-2,3-pentanedione + L-homocysteine  (cytosol)
   Genes: SA2981_RS11195
   MetaNetX MNXR4623

4. Cystathionine Beta-Synthase, EC 4.2.1.22
   L-homocysteine + L-serine => L-cystathionine + Water  (cytosol)
   Genes: 703339.3.440_8.peg or 703339.3.493_5.peg
   Rhea 10115; KEGG R01290; MetaNetX MNXR97019

5. Cystathionine G-Lyase, EC 4.4.1.1
   L-cystathionine + Water => 2-Oxobutanoate + L-cysteine + Ammonium  (cytosol)
   Genes: SA2981_RS02240
   Rhea 14008; KEGG R01001; MetaNetX MNXR97012

6. O-succinylhomoserine lyase (elimination), reversible, EC 4.2.99.9
   Water + O-Succinyl-L-homoserine <=> 2-Oxobutanoate + proton + Ammonium + Succinate  (cytosol)
   Genes: SA2981_RS01840
   MetaNetX MNXR84197

7. O-succinylhomoserine lyase reversible, EC 4.2.99.9
   L-cysteine + O-Succinyl-L-homoserine <=> L-cystathionine + proton + Succinate  (cytosol)
   Genes: SA2981_RS01840
   MetaNetX MNXR15065

8. cystathionine b-lyase, EC 4.4.1.8
   L-cystathionine + Water => L-homocysteine + Ammonium + Pyruvate  (cytosol)
   Genes: SA2981_RS01835
   MetaNetX MNXR93712

9. Methionine Synthase, EC 2.1.1.13
   5-Methyltetrahydrofolate + L-homocysteine => proton + L-methionine + 5,6,7,8-Tetrahydrofolate  (cytosol)
   Rhea 11175; KEGG R00946; MetaNetX MNXR101481

10. Methionine Adenosyltransferase, EC 2.5.1.6
   ATP + Water + L-methionine => S-Adenosyl-L-methionine + hydrogenphosphate + Diphosphate  (cytosol)
   Genes: SA2981_RS09225
   Rhea 21083; KEGG R00177; MetaNetX MNXR101407

11. L-methionine-S-oxide reductase, reversible, EC 1.8.4.13, 1.8.4.14
   L-Methionine Sulfoxide + Reduced thioredoxin <=> Water + L-methionine + Oxidized thioredoxin  (cytosol)
   Genes: SA2981_RS07305 or SA2981_RS14055
   MetaNetX MNXR83306

12. cysteine synthase (Thiosulfate), EC 2.5.1.47
   O-Acetyl-L-serine + Reduced thioredoxin + thiosulfate(2-) <=> Acetate + L-cysteine + proton + Sulfite + Oxidized thioredoxin  (cytosol)
   Genes: SA2981_RS02560 or SA2981_RS00570
   MetaNetX MNXR82091

13. Cysteine Desulfhydrase, EC 4.4.1.1
   L-cysteine + Water => Hydrogen sulfide + Ammonium + Pyruvate  (cytosol)
   Genes: SA2981_RS02240 or SA2981_RS01835
   MetaNetX MNXR82085

14. cysteine synthase, EC 2.5.1.47
   O-Acetyl-L-serine + Hydrogen sulfide => Acetate + L-cysteine + proton  (cytosol)
   Genes: 703339.3.440_8.peg or 703339.3.493_5.peg
   MetaNetX MNXR30965

15. O-Acetyl-L-homoserine succinate-lyase (adding cysteine), EC 2.5.1.48
   O-Acetyl-L-homoserine + L-cysteine => Acetate + L-cystathionine + proton  (cytosol)
   Genes: 703339.3.362.peg
   MetaNetX MNXR79604

16. 5 methyltetrahydropteroyltriglutamate homocysteine S methyltransferase, EC 2.1.1.14
   5 Methyltetrahydropteroyltri L glutamate + L-homocysteine => L-methionine + Tetrahydropteroyltri L glutamate  (cytosol)
   Genes: 703339.3.359_18.peg
   MetaNetX MNXR7613

17. homoserine O-trans-acetylase, EC 2.3.1.31
   Acetyl-CoA + L-homoserine <=> O-Acetyl-L-homoserine + Coenzyme A  (cytosol)
   Genes: 703339.3.12.peg
   MetaNetX MNXR3046

18. Serine acetyltransferase (EC 2.3.1.30)
   Acetyl-CoA + L-serine => O-Acetyl-L-serine + Coenzyme A  (cytosol)
   Genes: 703339.3.1377_3.peg or 703339.3.509_1.peg
   MetaNetX MNXR4808

19. L-Serine Ammonia-Lyase Ec:4.3.1.17
   L-serine => Ammonium + Pyruvate  (cytosol)
   Genes: SA2981_RS13340 and SA2981_RS13335
   MetaNetX MNXR84190

Genes: SA2981_RS01825, SA2981_RS08225, SA2981_RS02240, SA2981_RS01835, 703339.3.440_8.peg, 703339.3.493_5.peg, SA2981_RS02560, SA2981_RS00570, 703339.3.12.peg, SA2981_RS09225, 703339.3.362.peg, SA2981_RS07305, SA2981_RS14055, 703339.3.359_18.peg, SA2981_RS11195, 703339.3.1377_3.peg, 703339.3.509_1.peg, SA2981_RS01840, SA2981_RS13340, SA2981_RS13335